Pentose phosphate pathway in Sulfurimonas autotrophica DSM 16294
Subsystem of KBase model GCF_000147355.1, a genome-scale metabolic model of Sulfurimonas autotrophica DSM 16294. It holds 5 reactions and 7 genes.
The model file names no subsystems; reactions are grouped by the subsystem or pathway that their identifiers have in BiGG, VMH, KEGG or MetaCyc, so a group may be only a fragment of its pathway.

- Glyceraldehyde3-phosphate + Sedoheptulose7-phosphate <-> D-fructose-6-phosphate + D-Erythrose4-phosphate in the cytosol. sedoheptulose-7-phosphate:D-glyceraldehyde-3-phosphate glyceronetransferase (EC 2.2.1.2), encoded by SAUT_RS08385. KEGG R08575.
- Glyceraldehyde3-phosphate + Sedoheptulose7-phosphate <-> ribose-5-phosphate + D-Xylulose5-phosphate in the cytosol. Sedoheptulose-7-phosphate:D-glyceraldehyde-3-phosphate glycolaldehyde transferase (EC 2.2.1.1), encoded by SAUT_RS01510 or SAUT_RS07595 or SAUT_RS07600. KEGG R01641.
- ribose-5-phosphate <-> D-Ribulose5-phosphate in the cytosol. D-ribose-5-phosphate aldose-ketose-isomerase (EC 5.3.1.6), encoded by SAUT_RS06245. KEGG R01056.
- D-Ribulose5-phosphate <-> D-Xylulose5-phosphate in the cytosol. D-Ribulose-5-phosphate 3-epimerase (EC 5.1.3.1), encoded by SAUT_RS02880. KEGG R01529.
- ATP + ribose-5-phosphate <-> AMP + H+ + PRPP in the cytosol. ATP:D-ribose-5-phosphate diphosphotransferase (EC 2.7.6.1), encoded by SAUT_RS08135. KEGG R01049.

Genes: SAUT_RS06245, SAUT_RS02880, SAUT_RS08385, SAUT_RS08135, SAUT_RS01510, SAUT_RS07595, SAUT_RS07600